One subsystem of Path2Models BMID000000141313, a genome-scale metabolic model of Xanthomonas oryzae pv. oryzae (strain MAFF 311018): 12 reactions and 15 genes.
The model assigns no subsystems; reactions are grouped by the KEGG pathway of their KEGG reaction, so a group may be only a fragment of its pathway. Arrows are two-way because the pipeline did not curate directions.

reaction | equation | compartment | EC | gene rule | PMID
R07764 | H2O + (2E)-Octadecenoyl-[acp] <=> 3-Hydroxyoctadecanoyl-[acp] | intracellular | 4.2.1.134 | XOO_1856 | -
R07763 | H(+) + 3-Oxostearoyl-[acp] + NADPH <=> 3-Hydroxyoctadecanoyl-[acp] + NADP(+) | intracellular | 1.1.1.100 | XOO_0214 or XOO_0422 or XOO_0806 | -
R07759 | H(+) + 3-oxooctadecanoyl-CoA(4-) + NADPH <=> 3-hydroxyoctadecanoyl-CoA(4-) + NADP(+) | intracellular | 1.1.1.-, 1.1.1.211, 1.1.1.330 | XOO_0214 or XOO_0422 or XOO_0806 | -
R07760 | H2O + trans-2-octadecenoyl-CoA(4-) <=> 3-hydroxyoctadecanoyl-CoA(4-) | intracellular | 4.2.1.-, 4.2.1.134, 4.2.1.17, 4.2.1.74 | - | -
R07762 | CO(2) + 3-Oxostearoyl-[acp] + holo-[acyl-carrier protein] <=> carboxyacetyl-[acyl-carrier protein] + palmitoyl-[acyl-carrier protein] | intracellular | 2.3.1.179, 2.3.1.199, 2.3.1.41 | XOO_0808 or XOO_0427 or XOO_0691 | -
R07951 | H2O + (2E,6Z,9Z,12Z,15Z,18Z)-Tetracosahexa-2,6,9,12,15,18-enoyl-CoA <=> (6Z,9Z,12Z,15Z,18Z)-3-Hydroxytetracosapenta-6,9,12,15,18-enoyl-CoA | intracellular | 4.2.1.- | XOO_1744 | -
Stearoyl-CoA hydrolase | H2O + stearoyl-CoA(4-) <=> H(+) + CoA + stearate | intracellular | 3.1.2.2, 3.1.2.20 | XOO_1501 or XOO_3553 | -
Palmitoyl-CoA hydrolase | H2O + palmitoyl-CoA <=> H(+) + palmitate + CoA | intracellular | 3.1.2.2, 3.1.2.22 | XOO_1501 or XOO_3553 or XOO_2722 or MetaCyc_GIX9_3167_MONOMER | -
Acyl-[acyl-carrier-protein],hydrogen-donor:oxygen oxidoreductase | Oleoyl-[acyl-carrier protein] + 2 H2O + an oxidized electron acceptor <=> Octadecanoyl-[acyl-carrier protein] + AH2 + dioxygen | intracellular | 1.14.19.2 | XOO_1815 or XOO_4253 | -
steroyl-CoA,hydrogen-donor:oxygen oxidoreductase | 2 H(+) + 2 ferrocytochrome b5 + stearoyl-CoA(4-) + dioxygen <=> 2 ferricytochrome b5 + 2 H2O + oleoyl-CoA(4-) | intracellular | 1.14.19.1 | XOO_1815 or XOO_4253 or MetaCyc_GIX9_4312_MONOMER | -
Oleoyl-CoA hydrolase | H2O + oleoyl-CoA(4-) <=> H(+) + CoA + oleate | intracellular | 3.1.2.-, 3.1.2.2, 3.1.2.20 | XOO_1501 or XOO_3553 | -
R07935 | H2O + (2E,6Z,9Z,12Z,15Z,18Z,21Z)-Tetracosahepta-2,6,9,12,15,18,21-enoyl- CoA <=> (6Z,9Z,12Z,15Z,18Z,21Z)-3-Hydroxytetracosahexa-6,9,12,15,18,21- enoyl-CoA | intracellular | 4.2.1.-, 4.2.1.74 | XOO_1744 | -

Genes: XOO_1856, XOO_0808, XOO_0427, XOO_0691, XOO_0214, XOO_0422, XOO_0806, XOO_1744, XOO_1501, XOO_3553, XOO_2722, MetaCyc_GIX9_3167_MONOMER, XOO_1815, XOO_4253, MetaCyc_GIX9_4312_MONOMER

Subsystem: Biosynthesis of unsaturated fatty acids